# Cardiolipin Biosynthesis CL(18:4(6Z,9Z,12Z,15Z)/18:4(6Z,9Z,12Z,15Z)/22:6(4Z,7Z,10Z,13Z,16Z,19Z)/22:6(4Z,7Z,10Z,13Z,16Z,19Z)) (SMP0325957)

Organism: Mus musculus
Category: Metabolite Pathway / Metabolic

## Description
Cardiolipin (CL) is an important component of the inner mitochondrial membrane where it constitutes about 20% of the total lipid composition. It is essential for the optimal function of numerous enzymes that are involved in mitochondrial energy metabolism (Wikipedia). Cardiolipin biosynthesis occurs mainly in the mitochondria, but there also exists an alternative synthesis route for CDP-diacylglycerol that takes place in the endoplasmic reticulum. This second route may supplement this pathway. All membrane-localized enzymes are coloured dark green in the image. First, dihydroxyacetone phosphate (or glycerone phosphate) from glycolysis is used by the cytosolic enzyme glycerol-3-phosphate dehydrogenase [NAD(+)] to synthesize sn-glycerol 3-phosphate. Second, the mitochondrial outer membrane enzyme glycerol-3-phosphate acyltransferase esterifies an acyl-group to the sn-1 position of sn-glycerol 3-phosphate to form 1-acyl-sn-glycerol 3-phosphate (lysophosphatidic acid or LPA). Third, the enzyme 1-acyl-sn-glycerol-3-phosphate acyltransferase converts LPA into phosphatidic acid (PA or 1,2-diacyl-sn-glycerol 3-phosphate) by esterifying an acyl-group to the sn-2 position of the glycerol backbone. PA is then transferred to the inner mitochondrial membrane to continue cardiolipin synthesis. Fourth, magnesium-dependent phosphatidate cytidylyltransferase catalyzes the conversion of PA into CDP-diacylglycerol. Fifth, CDP-diacylglycerol--glycerol-3-phosphate 3-phosphatidyltransferase synthesizes phosphatidylglycerophosphate (PGP). Sixth, phosphatidylglycerophosphatase and protein-tyrosine phosphatase dephosphorylates PGP to form phosphatidylglycerol (PG). Last, cardiolipin synthase catalyzes the synthesis of cardiolipin by transferring a phosphatidyl group from a second CDP-diacylglycerol to PG. It requires a divalent metal cation cofactor.

## References
PMID 3027100, PMID 3755721, PMID 3015943, PMID 1721057, PMID 16682971, PMID 16141072